Phenylpropanoid biosynthesis in Salmonella enterica subsp enterica serovar Newport str CVM 35202
Subsystem of AGORA2 Salmonella enterica subsp enterica serovar Newport str CVM 35202, a genome-scale metabolic model of Salmonella enterica subsp enterica serovar Newport str CVM 35202, version 2.01. It holds 4 reactions and 2 genes.

reaction | equation | compartment | EC | gene rule | PMID
CALDHOR: Coniferyl aldehyde:NADP oxidoreductase | Coniferaldehyde + H2O + NADP+ ⇌ Ferulate + 2 H+ + NADPH | cytosol | - | SEEN202_RS30380 or WP_000173208.1 | -
CALDOR: Coniferyl aldehyde:NAD oxidoreductase | Coniferaldehyde + H2O + NAD+ ⇌ Ferulate + 2 H+ + NADH | cytosol | - | WP_000173208.1 or SEEN202_RS30380 | -
SALDOR: sinapoyl aldehyde:NADP oxidoreductase | H2O + NADP+ + Sinapaldehyde ⇌ 2 H+ + NADPH + Sinapate | cytosol | - | WP_000173208.1 or SEEN202_RS30380 | -
SPLALDOR: sinapoyl aldehyde:NAD oxidoreductase | H2O + NAD+ + Sinapaldehyde ⇌ 2 H+ + NADH + Sinapate | cytosol | - | WP_000173208.1 or SEEN202_RS30380 | -

Genes: SEEN202_RS30380, WP_000173208.1